Pathway: Biosynthesis of cofactors - Chryseobacterium nakagawai
KEGG pathway cnk01240
Organism: Chryseobacterium nakagawai (Prokaryotes > Bacteria > Bacteroidota > Chryseobacterium)
Projected from a reference pathway through KEGG orthologs, so not all of it need apply to this organism.
Class: Pathway map

## Heme biosynthesis, plants and bacteria, glutamate => heme (module M00121, complete in this genome)
(1) L-Glutamate => L-Glutamyl-tRNA(Glu). tRNA(Glu) + L-Glutamate + ATP <=> L-Glutamyl-tRNA(Glu) + Diphosphate + AMP (R05578, EC 6.1.1.17, 6.1.1.24). Catalysed by glutamyl-tRNA synthetase: gltX (EG343_11870).
(2) L-Glutamyl-tRNA(Glu) => (S)-4-Amino-5-oxopentanoate. L-Glutamyl-tRNA(Glu) + NADPH + H+ <=> (S)-4-Amino-5-oxopentanoate + tRNA(Glu) + NADP+ (R04109, EC 1.2.1.70). Catalysed by glutamyl-tRNA reductase: hemA (EG343_15050).
(3) (S)-4-Amino-5-oxopentanoate => 5-Aminolevulinate. 5-Aminolevulinate <=> (S)-4-Amino-5-oxopentanoate (R02272, EC 5.4.3.8). Catalysed by glutamate-1-semialdehyde 2,1-aminomutase: hemL (EG343_07690).
(4) 5-Aminolevulinate => Porphobilinogen. 2 5-Aminolevulinate <=> Porphobilinogen + 2 H2O (R00036, EC 4.2.1.24). Catalysed by porphobilinogen synthase: hemB (EG343_08325).
(5) Porphobilinogen => Hydroxymethylbilane. 4 Porphobilinogen + H2O <=> Hydroxymethylbilane + 4 Ammonia (R00084, EC 2.5.1.61). Catalysed by hydroxymethylbilane synthase: EG343_15045.
(6) Hydroxymethylbilane => Uroporphyrinogen III. Hydroxymethylbilane <=> Uroporphyrinogen III + H2O (R03165, EC 4.2.1.75). Catalysed by uroporphyrinogen-III synthase: EG343_15040, EG343_15420.
(7) Uroporphyrinogen III => Coproporphyrinogen III. Uroporphyrinogen III <=> Coproporphyrinogen III + 4 CO2 (R03197, EC 4.1.1.37). Catalysed by uroporphyrinogen decarboxylase: hemE (EG343_15035).
(8) Coproporphyrinogen III => Protoporphyrinogen IX. Coproporphyrinogen III + 2 S-Adenosyl-L-methionine <=> Protoporphyrinogen IX + 2 CO2 + 2 L-Methionine + 2 5'-Deoxyadenosine (R06895, EC 1.3.98.3). Catalysed by oxygen-independent coproporphyrinogen III oxidase: hemN (EG343_23705).
(9) Protoporphyrinogen IX => Protoporphyrin. Protoporphyrinogen IX + 3 Acceptor <=> Protoporphyrin + 3 Reduced acceptor (R12605, EC 1.3.99.-). Catalysed by protoporphyrinogen IX oxidase: EG343_22890.
(10) Protoporphyrin => Heme. Protoporphyrin + Fe2+ <=> Heme + 2 H+ (R00310, EC 4.98.1.1). Catalysed by protoporphyrin/coproporphyrin ferrochelatase: EG343_00420, EG343_09470, EG343_20565.

## Siroheme biosynthesis, glutamyl-tRNA => siroheme (module M00846, complete in this genome)
(1) L-Glutamyl-tRNA(Glu) => (S)-4-Amino-5-oxopentanoate. Reaction R04109 (hemA), as in step 2 of module M00121.
(2) (S)-4-Amino-5-oxopentanoate => 5-Aminolevulinate. Reaction R02272 (hemL), as in step 3 of module M00121.
(3) 5-Aminolevulinate => Porphobilinogen. Reaction R00036 (hemB), as in step 4 of module M00121.
(4) Porphobilinogen => Hydroxymethylbilane. Reaction R00084 (EG343_15045), as in step 5 of module M00121.
(5) Hydroxymethylbilane => Uroporphyrinogen III. Reaction R03165 (EG343_15040, EG343_15420), as in step 6 of module M00121.
(6) Uroporphyrinogen III => Precorrin 2. 2 S-Adenosyl-L-methionine + Uroporphyrinogen III <=> 2 S-Adenosyl-L-homocysteine + Precorrin 2 (R03194, EC 2.1.1.107). Catalysed by uroporphyrin-III C-methyltransferase / precorrin-2 dehydrogenase / sirohydrochlorin ferrochelatase: cobA (EG343_01825).
(7) Precorrin 2 => Sirohydrochlorin. Precorrin 2 + NAD+ <=> Sirohydrochlorin + NADH + H+ (R03947, EC 1.3.1.76). Catalysed by uroporphyrin-III C-methyltransferase / precorrin-2 dehydrogenase / sirohydrochlorin ferrochelatase: cobA.
(8) Sirohydrochlorin => Siroheme. Siroheme + 2 H+ <=> Fe2+ + Sirohydrochlorin (R02864, EC 4.99.1.4). Catalysed by uroporphyrin-III C-methyltransferase / precorrin-2 dehydrogenase / sirohydrochlorin ferrochelatase: cobA.

## Tetrahydrofolate biosynthesis, GTP => THF (module M00126, complete in this genome)
(1) GTP => Formamidopyrimidine nucleoside triphosphate. GTP + H2O <=> Formamidopyrimidine nucleoside triphosphate (R00428, EC 3.5.4.16). Catalysed by GTP cyclohydrolase IA: folE (EG343_16800).
(2) Formamidopyrimidine nucleoside triphosphate => 2,5-Diaminopyrimidine nucleoside triphosphate. Formamidopyrimidine nucleoside triphosphate + H2O <=> 2,5-Diaminopyrimidine nucleoside triphosphate + Formate (R05046, EC 3.5.4.16). Catalysed by GTP cyclohydrolase IA: folE.
(3) 2,5-Diaminopyrimidine nucleoside triphosphate <=> 2,5-Diamino-6-(5'-triphosphoryl-3',4'-trihydroxy-2'-oxopentyl)-amino-4-oxopyrimidine (R05048, EC 3.5.4.16). Catalysed by GTP cyclohydrolase IA: folE.
(4) 2,5-Diamino-6-(5'-triphosphoryl-3',4'-trihydroxy-2'-oxopentyl)-amino-4-oxopyrimidine => 7,8-Dihydroneopterin 3'-triphosphate. 7,8-Dihydroneopterin 3'-triphosphate + H2O <=> 2,5-Diamino-6-(5'-triphosphoryl-3',4'-trihydroxy-2'-oxopentyl)-amino-4-oxopyrimidine (R04639, EC 3.5.4.16). Catalysed by GTP cyclohydrolase IA: folE.
(5) 7,8-Dihydroneopterin 3'-triphosphate => Dihydroneopterin phosphate. Reaction R04638. No gene is listed for this step.
(6) Dihydroneopterin phosphate => 7,8-Dihydroneopterin. Reaction R04621. No gene is listed for this step.
* Alternative to steps 5-6: 7,8-Dihydroneopterin 3'-triphosphate => 7,8-Dihydroneopterin. 7,8-Dihydroneopterin 3'-triphosphate + 3 H2O <=> 7,8-Dihydroneopterin + 3 Orthophosphate (R04620, EC 3.1.3.1). Catalysed by alkaline phosphatase: EG343_01905, EG343_12140; alkaline phosphatase D: EG343_18070.
(7) 7,8-Dihydroneopterin => 6-(Hydroxymethyl)-7,8-dihydropterin. 7,8-Dihydroneopterin <=> Glycolaldehyde + 6-(Hydroxymethyl)-7,8-dihydropterin (R03504, EC 4.1.2.25). Catalysed by 7,8-dihydroneopterin aldolase/epimerase/oxygenase: folB (EG343_09590).
(8) 6-(Hydroxymethyl)-7,8-dihydropterin => 6-Hydroxymethyl-7,8-dihydropterin diphosphate. ATP + 6-(Hydroxymethyl)-7,8-dihydropterin <=> AMP + 6-Hydroxymethyl-7,8-dihydropterin diphosphate (R03503, EC 2.7.6.3). Catalysed by 2-amino-4-hydroxy-6-hydroxymethyldihydropteridine diphosphokinase: folK (EG343_09385).
(9) From the product of step 7: 6-(Hydroxymethyl)-7,8-dihydropterin => Dihydropteroate. 6-(Hydroxymethyl)-7,8-dihydropterin + 4-Aminobenzoate <=> Dihydropteroate + H2O (R03066, EC 2.5.1.15). Catalysed by dihydropteroate synthase: folP (EG343_22245).
(10) From the product of step 8: 6-Hydroxymethyl-7,8-dihydropterin diphosphate => Dihydropteroate. 6-Hydroxymethyl-7,8-dihydropterin diphosphate + 4-Aminobenzoate <=> Diphosphate + Dihydropteroate (R03067, EC 2.5.1.15). Catalysed by dihydropteroate synthase: folP.
(11) Dihydropteroate => Dihydrofolate. ATP + Dihydropteroate + L-Glutamate <=> ADP + Orthophosphate + Dihydrofolate (R02237, EC 6.3.2.12, 6.3.2.17). Catalysed by dihydrofolate synthase / folylpolyglutamate synthase: EG343_14260.
(12) Dihydrofolate <=> Tetrahydrofolate. Tetrahydrofolate + NAD+ <=> Dihydrofolate + NADH + H+ (R00936, EC 1.5.1.3). Catalysed by dihydrofolate reductase: EG343_17655. Alternatively: Tetrahydrofolate + NADP+ <=> Dihydrofolate + NADPH + H+ (R00939, EC 1.5.1.3). Catalysed by dihydrofolate reductase: EG343_17655.

## Pyrimidine ribonucleotide biosynthesis, UMP => UDP/UTP,CDP/CTP (module M00052, complete in this genome)
(1) UMP <=> UDP. ATP + UMP <=> ADP + UDP (R00158, EC 2.7.4.22). Catalysed by uridylate kinase: EG343_00620.
(2) UDP <=> UTP. ATP + UDP <=> ADP + UTP (R00156, EC 2.7.4.6). Catalysed by nucleoside-diphosphate kinase: EG343_25315.
(3) UTP => CTP. ATP + UTP + Ammonia <=> ADP + Orthophosphate + CTP (R00571, EC 6.3.4.2). Catalysed by CTP synthase: EG343_10320. Alternatively: ATP + UTP + L-Glutamine + H2O <=> ADP + Orthophosphate + CTP + L-Glutamate (R00573, EC 6.3.4.2). Catalysed by CTP synthase: EG343_10320.
(4) CTP <=> CDP. ATP + CDP <=> ADP + CTP (R00570, EC 2.7.4.6). Catalysed by nucleoside-diphosphate kinase: EG343_25315.

## NAD biosynthesis, aspartate => quinolinate => NAD (module M00115, complete in this genome)
(1) L-Aspartate => Iminoaspartate. L-Aspartate + Oxygen <=> Iminoaspartate + Hydrogen peroxide (R00481, EC 1.4.3.16). Catalysed by L-aspartate oxidase: nadB (EG343_15630).
(2) Iminoaspartate => Quinolinate. Quinolinate + 2 H2O + Orthophosphate <=> Iminoaspartate + Glycerone phosphate (R04292, EC 2.5.1.72). Catalysed by quinolinate synthase: nadA (EG343_09555).
(3) Quinolinate => Nicotinate D-ribonucleotide. Nicotinate D-ribonucleotide + Diphosphate + CO2 <=> Quinolinate + 5-Phospho-alpha-D-ribose 1-diphosphate (R03348, EC 2.4.2.19). Catalysed by nicotinate-nucleotide pyrophosphorylase (carboxylating): nadC (EG343_15620).
(4) Nicotinate D-ribonucleotide => Deamino-NAD+. ATP + Nicotinate D-ribonucleotide <=> Diphosphate + Deamino-NAD+ (R03005, EC 2.7.7.18). Catalysed by nicotinate-nucleotide adenylyltransferase: EG343_16665.
(5) Deamino-NAD+ => NAD+. ATP + Deamino-NAD+ + Ammonia <=> AMP + Diphosphate + NAD+ (R00189, EC 6.3.1.5). Catalysed by NAD+ synthase: nadE (EG343_07760).

## Pantothenate biosynthesis, valine/L-aspartate => pantothenate (module M00119, complete in this genome)
(1) L-Valine <=> 3-Methyl-2-oxobutanoic acid. L-Valine + 2-Oxoglutarate <=> 3-Methyl-2-oxobutanoic acid + L-Glutamate (R01214, EC 2.6.1.42). Catalysed by branched-chain amino acid aminotransferase: ilvE (EG343_22250), EG343_25365.
(2) 3-Methyl-2-oxobutanoic acid => 2-Dehydropantoate. 5,10-Methylenetetrahydrofolate + 3-Methyl-2-oxobutanoic acid + H2O <=> Tetrahydrofolate + 2-Dehydropantoate (R01226, EC 2.1.2.11). Catalysed by 3-methyl-2-oxobutanoate hydroxymethyltransferase: panB (EG343_12720).
(3) 2-Dehydropantoate => (R)-Pantoate. (R)-Pantoate + NADP+ <=> 2-Dehydropantoate + NADPH + H+ (R02472, EC 1.1.1.169). Catalysed by 2-dehydropantoate 2-reductase: EG343_24505.
(4) New starting compound: L-Aspartate => beta-Alanine. L-Aspartate <=> beta-Alanine + CO2 (R00489, EC 4.1.1.11). Catalysed by aspartate 1-decarboxylase: EG343_08915.
(5) (R)-Pantoate + beta-Alanine => Pantothenate. ATP + (R)-Pantoate + beta-Alanine <=> AMP + Diphosphate + Pantothenate (R02473, EC 6.3.2.1). Catalysed by pantoate--beta-alanine ligase: EG343_18635.

## Coenzyme A biosynthesis, pantothenate => CoA (module M00120, complete in this genome)
(1) Pantothenate => D-4'-Phosphopantothenate. ATP + Pantothenate <=> ADP + D-4'-Phosphopantothenate (R03018, EC 2.7.1.33). Catalysed by type III pantothenate kinase: EG343_15110.
(2) D-4'-Phosphopantothenate => (R)-4'-Phosphopantothenoyl-L-cysteine. CTP + D-4'-Phosphopantothenate + L-Cysteine <=> CMP + Diphosphate + (R)-4'-Phosphopantothenoyl-L-cysteine (R04231, EC 6.3.2.5). Catalysed by phosphopantothenoylcysteine decarboxylase / phosphopantothenate---cysteine ligase: coaBC (EG343_13085).
(3) (R)-4'-Phosphopantothenoyl-L-cysteine => Pantetheine 4'-phosphate. (R)-4'-Phosphopantothenoyl-L-cysteine <=> Pantetheine 4'-phosphate + CO2 (R03269, EC 4.1.1.36). Catalysed by phosphopantothenoylcysteine decarboxylase / phosphopantothenate---cysteine ligase: coaBC.
(4) Pantetheine 4'-phosphate => Dephospho-CoA. ATP + Pantetheine 4'-phosphate <=> Diphosphate + Dephospho-CoA (R03035, EC 2.7.7.3). Catalysed by pantetheine-phosphate adenylyltransferase: EG343_17670.
(5) Dephospho-CoA => CoA. ATP + Dephospho-CoA <=> ADP + CoA (R00130, EC 2.7.1.24). Catalysed by dephospho-CoA kinase: EG343_11485.

## Biotin biosynthesis, pimeloyl-ACP/CoA => biotin (module M00123, complete in this genome)
(1) Pimeloyl-[acyl-carrier protein] => 8-Amino-7-oxononanoate. Pimeloyl-[acyl-carrier protein] + L-Alanine <=> 8-Amino-7-oxononanoate + Acyl-carrier protein + CO2 (R10124, EC 2.3.1.47). Catalysed by 8-amino-7-oxononanoate synthase: EG343_01500.
(2) New starting compound: Pimeloyl-CoA => 8-Amino-7-oxononanoate. Pimeloyl-CoA + L-Alanine <=> 8-Amino-7-oxononanoate + CoA + CO2 (R03210, EC 2.3.1.47). Catalysed by 8-amino-7-oxononanoate synthase: EG343_01500.
(3) 8-Amino-7-oxononanoate => 7,8-Diaminononanoate. S-Adenosyl-L-methionine + 8-Amino-7-oxononanoate <=> S-Adenosyl-4-methylthio-2-oxobutanoate + 7,8-Diaminononanoate (R03231, EC 2.6.1.62). Catalysed by adenosylmethionine---8-amino-7-oxononanoate aminotransferase: bioA (EG343_01515).
(4) 7,8-Diaminononanoate => Dethiobiotin. ATP + 7,8-Diaminononanoate + CO2 <=> ADP + Orthophosphate + Dethiobiotin (R03182, EC 6.3.3.3). Catalysed by dethiobiotin synthetase: bioD (EG343_01505).
(5) Dethiobiotin => Biotin. Dethiobiotin + Sulfur donor + 2 S-Adenosyl-L-methionine + 2 e- + 2 H+ <=> Biotin + 2 L-Methionine + 2 5'-Deoxyadenosine (R01078, EC 2.8.1.6). Catalysed by biotin synthase: bioB (EG343_01510).

## Adenine ribonucleotide biosynthesis, IMP => ADP,ATP (module M00049, complete in this genome)
(1) IMP => N6-(1,2-Dicarboxyethyl)-AMP. GTP + IMP + L-Aspartate <=> GDP + Orthophosphate + N6-(1,2-Dicarboxyethyl)-AMP (R01135, EC 6.3.4.4). Catalysed by adenylosuccinate synthase: EG343_11570, EG343_13930, EG343_19905.
(2) N6-(1,2-Dicarboxyethyl)-AMP => AMP. N6-(1,2-Dicarboxyethyl)-AMP <=> Fumarate + AMP (R01083, EC 4.3.2.2). Catalysed by adenylosuccinate lyase: EG343_04720.
(3) AMP => ADP. ATP + AMP <=> 2 ADP (R00127, EC 2.7.4.3). Catalysed by adenylate kinase: EG343_19860.
(4) ADP => ATP. ATP + NDP <=> ADP + Nucleoside triphosphate (R00331, EC 2.7.4.6). Catalysed by nucleoside-diphosphate kinase: EG343_25315.

## Lipoic acid biosynthesis, plants and bacteria, octanoyl-ACP => dihydrolipoyl-E2/H (module M00881, complete in this genome)
(1) Octanoyl-[acp] => [Lipoyl-carrier protein E2]-N6-octanoyl-L-lysine. Octanoyl-[acp] + Lipoyl-carrier protein E2 <=> [Lipoyl-carrier protein E2]-N6-octanoyl-L-lysine + Acyl-carrier protein (R12427, EC 2.3.1.181). Catalysed by lipoyl(octanoyl) transferase: lipB (EG343_23050).
(2) [Lipoyl-carrier protein E2]-N6-octanoyl-L-lysine => Enzyme N6-(dihydrolipoyl)lysine. [Lipoyl-carrier protein E2]-N6-octanoyl-L-lysine + [Fe-S] cluster scaffold protein carrying a [4Fe-4S]2+ cluster + 2 S-Adenosyl-L-methionine + 2 Reduced [2Fe-2S] ferredoxin + 8 H+ <=> Enzyme N6-(dihydrolipoyl)lysine + [Fe-S] cluster scaffold protein + 2 Hydrogen sulfide + 4 Fe2+ + 2 L-Methionine + 2 5'-Deoxyadenosine + 2 Oxidized [2Fe-2S] ferredoxin (R12423, EC 2.8.1.8). Catalysed by lipoyl synthase: lipA (EG343_20110).
(3) From the substrate of step 1: Octanoyl-[acp] => [Glycine cleavage system H]-N6-octanoyl-L-lysine. Octanoyl-[acp] + Glycine cleavage system H <=> [Glycine cleavage system H]-N6-octanoyl-L-lysine + Acyl-carrier protein (R12428, EC 2.3.1.181). Catalysed by lipoyl(octanoyl) transferase: lipB.
(4) [Glycine cleavage system H]-N6-octanoyl-L-lysine => Dihydrolipoylprotein. [Glycine cleavage system H]-N6-octanoyl-L-lysine + [Fe-S] cluster scaffold protein carrying a [4Fe-4S]2+ cluster + 2 S-Adenosyl-L-methionine + 2 Reduced [2Fe-2S] ferredoxin + 8 H+ <=> Dihydrolipoylprotein + [Fe-S] cluster scaffold protein + 2 Hydrogen sulfide + 4 Fe2+ + 2 L-Methionine + 2 5'-Deoxyadenosine + 2 Oxidized [2Fe-2S] ferredoxin (R12424, EC 2.8.1.8). Catalysed by lipoyl synthase: lipA.

## Riboflavin biosynthesis, plants and bacteria, GTP => riboflavin/FMN/FAD (module M00125, partly present)
(1) GTP => 2,5-Diamino-6-(5-phospho-D-ribosylamino)pyrimidin-4(3H)-one. GTP + 4 H2O <=> Formate + 2,5-Diamino-6-(5-phospho-D-ribosylamino)pyrimidin-4(3H)-one + 2 Orthophosphate (R00425, EC 3.5.4.25). Catalysed by GTP cyclohydrolase II: ribA (EG343_16955); 3,4-dihydroxy 2-butanone 4-phosphate synthase / GTP cyclohydrolase II: ribB (EG343_09420).
(2) 2,5-Diamino-6-(5-phospho-D-ribosylamino)pyrimidin-4(3H)-one => 5-Amino-6-(5'-phosphoribosylamino)uracil. 2,5-Diamino-6-(5-phospho-D-ribosylamino)pyrimidin-4(3H)-one + H2O <=> 5-Amino-6-(5'-phosphoribosylamino)uracil + Ammonia (R03459, EC 3.5.4.26). Catalysed by diaminohydroxyphosphoribosylaminopyrimidine deaminase / 5-amino-6-(5-phosphoribosylamino)uracil reductase: ribD (EG343_17940).
(3) 5-Amino-6-(5'-phosphoribosylamino)uracil => 5-Amino-6-(5'-phospho-D-ribitylamino)uracil. 5-Amino-6-(5'-phospho-D-ribitylamino)uracil + NADP+ <=> 5-Amino-6-(5'-phosphoribosylamino)uracil + NADPH + H+ (R03458, EC 1.1.1.193). Catalysed by diaminohydroxyphosphoribosylaminopyrimidine deaminase / 5-amino-6-(5-phosphoribosylamino)uracil reductase: ribD.
(4) 5-Amino-6-(5'-phospho-D-ribitylamino)uracil => 5-Amino-6-(1-D-ribitylamino)uracil. Reaction R07280. No gene is listed for this step.
(5) New starting compound: D-Ribulose 5-phosphate => L-3,4-Dihydroxybutan-2-one 4-phosphate. D-Ribulose 5-phosphate <=> L-3,4-Dihydroxybutan-2-one 4-phosphate + Formate (R07281, EC 4.1.99.12). Catalysed by 3,4-dihydroxy 2-butanone 4-phosphate synthase: ribB (EG343_10610); 3,4-dihydroxy 2-butanone 4-phosphate synthase / GTP cyclohydrolase II: ribB.
(6) 5-Amino-6-(1-D-ribitylamino)uracil + L-3,4-Dihydroxybutan-2-one 4-phosphate => 6,7-Dimethyl-8-(D-ribityl)lumazine. 5-Amino-6-(1-D-ribitylamino)uracil + L-3,4-Dihydroxybutan-2-one 4-phosphate <=> 6,7-Dimethyl-8-(D-ribityl)lumazine + 2 H2O + Orthophosphate (R04457, EC 2.5.1.78). Catalysed by 6,7-dimethyl-8-ribityllumazine synthase: EG343_14920.
(7) 6,7-Dimethyl-8-(D-ribityl)lumazine => Riboflavin. 2 6,7-Dimethyl-8-(D-ribityl)lumazine <=> Riboflavin + 5-Amino-6-(1-D-ribitylamino)uracil (R00066, EC 2.5.1.9). Catalysed by riboflavin synthase: EG343_11805.
(8) Riboflavin => FMN. ATP + Riboflavin <=> ADP + FMN (R00549, EC 2.7.1.26). Catalysed by riboflavin kinase / FMN adenylyltransferase: EG343_02265.
(9) FMN => FAD. ATP + FMN <=> Diphosphate + FAD (R00161, EC 2.7.7.2). Catalysed by riboflavin kinase / FMN adenylyltransferase: EG343_02265.

## Pimeloyl-ACP biosynthesis, BioC-BioH pathway, malonyl-ACP => pimeloyl-ACP (module M00572, partly present)
(1) Malonyl-[acyl-carrier protein] => Malonyl-[acp] methyl ester. Reaction R09543. No gene is listed for this step.
(2) Malonyl-[acp] methyl ester => 3-Ketoglutaryl-[acp] methyl ester. Malonyl-[acp] methyl ester + Malonyl-[acyl-carrier protein] <=> 3-Ketoglutaryl-[acp] methyl ester + CO2 + Acyl-carrier protein (R10115, EC 2.3.1.179, 2.3.1.41). Catalysed by 3-oxoacyl-[acyl-carrier-protein] synthase I: EG343_12470; 3-oxoacyl-[acyl-carrier-protein] synthase II: fabF (EG343_11420), EG343_12410, fabF (EG343_15300).
(3) 3-Ketoglutaryl-[acp] methyl ester => 3-Hydroxyglutaryl-[acp] methyl ester. 3-Ketoglutaryl-[acp] methyl ester + NADPH + H+ <=> 3-Hydroxyglutaryl-[acp] methyl ester + NADP+ (R10116, EC 1.1.1.100). Catalysed by 3-oxoacyl-[acyl-carrier protein] reductase: fabG (EG343_12475), fabG (EG343_14090), EG343_24260.
(4) 3-Hydroxyglutaryl-[acp] methyl ester => Enoylglutaryl-[acp] methyl ester. 3-Hydroxyglutaryl-[acp] methyl ester <=> Enoylglutaryl-[acp] methyl ester + H2O (R10117, EC 4.2.1.59). Catalysed by 3-hydroxyacyl-[acyl-carrier-protein] dehydratase: EG343_12355, EG343_12360, EG343_12435.
(5) Enoylglutaryl-[acp] methyl ester => Glutaryl-[acp] methyl ester. Enoylglutaryl-[acp] methyl ester + NADPH + H+ <=> Glutaryl-[acp] methyl ester + NADP+ (R10118, EC 1.3.1.10). Catalysed by enoyl-[acyl-carrier protein] reductase I: EG343_00035.
(6) Glutaryl-[acp] methyl ester => 3-Ketopimeloyl-[acp] methyl ester. Glutaryl-[acp] methyl ester + Malonyl-[acyl-carrier protein] <=> 3-Ketopimeloyl-[acp] methyl ester + CO2 + Acyl-carrier protein (R10119, EC 2.3.1.179, 2.3.1.41). Catalysed by 3-oxoacyl-[acyl-carrier-protein] synthase I: EG343_12470; 3-oxoacyl-[acyl-carrier-protein] synthase II: fabF, EG343_12410.
(7) 3-Ketopimeloyl-[acp] methyl ester => 3-Hydroxypimeloyl-[acp] methyl ester. 3-Ketopimeloyl-[acp] methyl ester + NADPH + H+ <=> 3-Hydroxypimeloyl-[acp] methyl ester + NADP+ (R10120, EC 1.1.1.100). Catalysed by 3-oxoacyl-[acyl-carrier protein] reductase: fabG, EG343_24260.
(8) 3-Hydroxypimeloyl-[acp] methyl ester => Enoylpimeloyl-[acp] methyl ester. 3-Hydroxypimeloyl-[acp] methyl ester <=> Enoylpimeloyl-[acp] methyl ester + H2O (R10121, EC 4.2.1.59). Catalysed by 3-hydroxyacyl-[acyl-carrier-protein] dehydratase: EG343_12355, EG343_12360, EG343_12435.
(9) Enoylpimeloyl-[acp] methyl ester => Pimeloyl-[acyl-carrier protein] methyl ester. Enoylpimeloyl-[acp] methyl ester + NADPH + H+ <=> Pimeloyl-[acyl-carrier protein] methyl ester + NADP+ (R10122, EC 1.3.1.10). Catalysed by enoyl-[acyl-carrier protein] reductase I: EG343_00035.
(10) Pimeloyl-[acyl-carrier protein] methyl ester => Pimeloyl-[acyl-carrier protein]. Reaction R09725. No gene is listed for this step.

## Menaquinone biosynthesis, chorismate (+ polyprenyl-PP) => menaquinol (module M00116, partly present)
(1) Chorismate <=> Isochorismate. Reaction R01717. No gene is listed for this step.
(2) Isochorismate => 2-Succinyl-5-enolpyruvyl-6-hydroxy-3-cyclohexene-1-carboxylate. Isochorismate + 2-Oxoglutarate <=> 2-Succinyl-5-enolpyruvyl-6-hydroxy-3-cyclohexene-1-carboxylate + CO2 (R08165, EC 2.2.1.9). Catalysed by 2-succinyl-5-enolpyruvyl-6-hydroxy-3-cyclohexene-1-carboxylate synthase: menD (EG343_13400).
(3) 2-Succinyl-5-enolpyruvyl-6-hydroxy-3-cyclohexene-1-carboxylate => (1R,6R)-6-Hydroxy-2-succinylcyclohexa-2,4-diene-1-carboxylate. Reaction R08166. No gene is listed for this step.
(4) (1R,6R)-6-Hydroxy-2-succinylcyclohexa-2,4-diene-1-carboxylate => 2-Succinylbenzoate. 2-Succinylbenzoate + H2O <=> (1R,6R)-6-Hydroxy-2-succinylcyclohexa-2,4-diene-1-carboxylate (R04031, EC 4.2.1.113). Catalysed by o-succinylbenzoate synthase: EG343_07335.
(5) 2-Succinylbenzoate => 2-Succinylbenzoyl-CoA. ATP + 2-Succinylbenzoate + CoA <=> AMP + Diphosphate + 2-Succinylbenzoyl-CoA (R04030, EC 6.2.1.26). Catalysed by o-succinylbenzoate---CoA ligase: EG343_10185.
(6) 2-Succinylbenzoyl-CoA => 1,4-Dihydroxy-2-naphthoyl-CoA. 2-Succinylbenzoyl-CoA <=> 1,4-Dihydroxy-2-naphthoyl-CoA + H2O (R07263, EC 4.1.3.36). Catalysed by naphthoate synthase: EG343_02410.
(7) 1,4-Dihydroxy-2-naphthoyl-CoA => 1,4-Dihydroxy-2-naphthoate. 1,4-Dihydroxy-2-naphthoyl-CoA + H2O <=> 1,4-Dihydroxy-2-naphthoate + CoA (R07262, EC 3.1.2.28). Catalysed by 1,4-dihydroxy-2-naphthoyl-CoA hydrolase: EG343_07165.
(8) 1,4-Dihydroxy-2-naphthoate + all-trans-Polyprenyl diphosphate => Demethylmenaquinol. all-trans-Polyprenyl diphosphate + 1,4-Dihydroxy-2-naphthoate <=> Demethylmenaquinol + Diphosphate + CO2 (R10757, EC 2.5.1.74). Catalysed by 1,4-dihydroxy-2-naphthoate polyprenyltransferase: menA (EG343_02405).
(9) Demethylmenaquinol => Menaquinol. Demethylmenaquinol + S-Adenosyl-L-methionine <=> Menaquinol + S-Adenosyl-L-homocysteine (R09736, EC 2.1.1.163). Catalysed by demethylmenaquinone methyltransferase / 2-methoxy-6-polyprenyl-1,4-benzoquinol methylase: ubiE (EG343_23220).

## Thiamine biosynthesis, prokaryotes, AIR (+ DXP/tyrosine) => TMP/TPP (module M00127, partly present)
(1) Sulfur-carrier protein => Adenylyl-[sulfur-carrier protein]. Reaction R07459. No gene is listed for this step.
(2) Adenylyl-[sulfur-carrier protein] => Thiocarboxy-[sulfur-carrier protein]. Reaction R07461. No gene is listed for this step.
(3) New starting compound: L-Tyrosine => Iminoglycine. L-Tyrosine + S-Adenosyl-L-methionine + Reduced acceptor <=> Iminoglycine + 4-Cresol + 5'-Deoxyadenosine + L-Methionine + Acceptor (R10246, EC 4.1.99.19). Catalysed by 2-iminoacetate synthase: thiH (EG343_12675).
(4) 1-Deoxy-D-xylulose 5-phosphate + Iminoglycine + Thiocarboxy-[sulfur-carrier protein] => 2-[(2R,5Z)-2-Carboxy-4-methylthiazol-5(2H)-ylidene]ethyl phosphate. 1-Deoxy-D-xylulose 5-phosphate + Iminoglycine + Thiocarboxy-[sulfur-carrier protein] <=> 2-[(2R,5Z)-2-Carboxy-4-methylthiazol-5(2H)-ylidene]ethyl phosphate + Sulfur-carrier protein + 2 H2O (R10247, EC 2.8.1.10). Catalysed by thiazole synthase: EG343_12680.
(5) 2-[(2R,5Z)-2-Carboxy-4-methylthiazol-5(2H)-ylidene]ethyl phosphate => 2-(2-Carboxy-4-methylthiazol-5-yl)ethyl phosphate. Reaction R09977. No gene is listed for this step.
(6) New starting compound: Aminoimidazole ribotide => 4-Amino-2-methyl-5-(phosphooxymethyl)pyrimidine. Aminoimidazole ribotide + S-Adenosyl-L-methionine <=> 4-Amino-2-methyl-5-(phosphooxymethyl)pyrimidine + 5'-Deoxyadenosine + L-Methionine + Formate + CO (R03472, EC 4.1.99.17). Catalysed by phosphomethylpyrimidine synthase: thiC (EG343_12695).
(7) 4-Amino-2-methyl-5-(phosphooxymethyl)pyrimidine => 4-Amino-5-hydroxymethyl-2-methylpyrimidine diphosphate. ATP + 4-Amino-2-methyl-5-(phosphooxymethyl)pyrimidine <=> ADP + 4-Amino-5-hydroxymethyl-2-methylpyrimidine diphosphate (R04509, EC 2.7.4.7). Catalysed by hydroxymethylpyrimidine/phosphomethylpyrimidine kinase: thiD (EG343_19065).
(8) 4-Amino-5-hydroxymethyl-2-methylpyrimidine diphosphate + 2-(2-Carboxy-4-methylthiazol-5-yl)ethyl phosphate => Thiamin monophosphate. 4-Amino-5-hydroxymethyl-2-methylpyrimidine diphosphate + 2-(2-Carboxy-4-methylthiazol-5-yl)ethyl phosphate <=> Thiamin monophosphate + Diphosphate + CO2 (R10712, EC 2.5.1.3). Catalysed by thiamine-phosphate pyrophosphorylase: EG343_12685, EG343_12690, thiE (EG343_19070).
(9) Thiamin monophosphate => Thiamin diphosphate. ATP + Thiamin monophosphate <=> ADP + Thiamin diphosphate (R00617, EC 2.7.4.16). Catalysed by thiamine-monophosphate kinase: thiL (EG343_14455).

## Molybdenum cofactor biosynthesis, GTP => molybdenum cofactor (module M00880, partly present)
(1) GTP => (8S)-3',8-Cyclo-7,8-dihydroguanosine 5'-triphosphate. GTP + S-Adenosyl-L-methionine + Reduced acceptor <=> (8S)-3',8-Cyclo-7,8-dihydroguanosine 5'-triphosphate + 5'-Deoxyadenosine + L-Methionine + Acceptor (R09394, EC 4.1.99.22). Catalysed by GTP 3',8-cyclase: moaA (EG343_25200).
(2) (8S)-3',8-Cyclo-7,8-dihydroguanosine 5'-triphosphate => Precursor Z. (8S)-3',8-Cyclo-7,8-dihydroguanosine 5'-triphosphate + H2O <=> Precursor Z + Diphosphate (R11372, EC 4.6.1.17). Catalysed by cyclic pyranopterin monophosphate synthase: moaC (EG343_25190).
(3) Precursor Z => Molybdopterin. Precursor Z + 2 Thiocarboxy-[sulfur-carrier protein] <=> Molybdopterin + 2 Sulfur-carrier protein (R09395, EC 2.8.1.12). Catalysed by molybdopterin synthase catalytic subunit: EG343_25145.
(4) Molybdopterin => Adenylated molybdopterin. Reaction R09726. No gene is listed for this step.
(5) Adenylated molybdopterin => Molybdoenzyme molybdenum cofactor. Adenylated molybdopterin + Molybdate <=> Molybdoenzyme molybdenum cofactor + AMP + H2O (R09735, EC 2.10.1.1). Catalysed by molybdopterin molybdotransferase: EG343_25195.

## C1-unit interconversion, prokaryotes (module M00140, partly present)
(1) Tetrahydrofolate => 5,10-Methylenetetrahydrofolate. 5,10-Methylenetetrahydrofolate + Glycine + H2O <=> Tetrahydrofolate + L-Serine (R00945, EC 2.1.2.1). Catalysed by glycine hydroxymethyltransferase: EG343_08555.
(2) 5,10-Methylenetetrahydrofolate <=> 5,10-Methenyltetrahydrofolate. 5,10-Methylenetetrahydrofolate + NADP+ <=> 5,10-Methenyltetrahydrofolate + NADPH (R01220, EC 1.5.1.5). Catalysed by methylenetetrahydrofolate dehydrogenase (NADP+) / methenyltetrahydrofolate cyclohydrolase: EG343_12880.
(3) 5,10-Methenyltetrahydrofolate <=> 10-Formyltetrahydrofolate. 5,10-Methenyltetrahydrofolate + H2O <=> 10-Formyltetrahydrofolate + H+ (R01655, EC 3.5.4.9). Catalysed by methylenetetrahydrofolate dehydrogenase (NADP+) / methenyltetrahydrofolate cyclohydrolase: EG343_12880.
(4) 10-Formyltetrahydrofolate => Tetrahydrofolate. Reaction R00943. No gene is listed for this step.

## Further reactions
* 2-Methoxy-6-all-trans-polyprenyl-1,4-benzoquinol => 5-Methoxy-2-methyl-3-(all-trans-polyprenyl)benzene-1,4-diol. S-Adenosyl-L-methionine + 2-Methoxy-6-all-trans-polyprenyl-1,4-benzoquinol <=> S-Adenosyl-L-homocysteine + 5-Methoxy-2-methyl-3-(all-trans-polyprenyl)benzene-1,4-diol (R09737, EC 2.1.1.201). Catalysed by demethylmenaquinone methyltransferase / 2-methoxy-6-polyprenyl-1,4-benzoquinol methylase: ubiE.
* Cob(II)yrinate a,c diamide => Adenosyl cobyrinate a,c diamide. 2 ATP + 2 Cob(II)yrinate a,c diamide + [Reduced NADPH---hemoprotein reductase] <=> 2 Triphosphate + 2 Adenosyl cobyrinate a,c diamide + [Oxidized NADPH---hemoprotein reductase] (R12184, EC 2.5.1.17). Catalysed by cob(I)alamin adenosyltransferase: EG343_08275.
* Dimethylbenzimidazole => N1-(5-Phospho-alpha-D-ribosyl)-5,6-dimethylbenzimidazole. Nicotinate D-ribonucleotide + Dimethylbenzimidazole <=> Nicotinate + N1-(5-Phospho-alpha-D-ribosyl)-5,6-dimethylbenzimidazole + H+ (R04148, EC 2.4.2.21). Catalysed by nicotinate-nucleotide--dimethylbenzimidazole phosphoribosyltransferase: cobT (EG343_21985).
* N1-(5-Phospho-alpha-D-ribosyl)-5,6-dimethylbenzimidazole => alpha-Ribazole. N1-(5-Phospho-alpha-D-ribosyl)-5,6-dimethylbenzimidazole + H2O <=> alpha-Ribazole + Orthophosphate (R04594, EC 3.1.3.73). Catalysed by alpha-ribazole phosphatase: EG343_21995.
* Adenosine-GDP-cobinamide + alpha-Ribazole => Cobamide coenzyme. Cobamide coenzyme + GMP <=> Adenosine-GDP-cobinamide + alpha-Ribazole (R05223, EC 2.7.8.26). Catalysed by adenosylcobinamide-GDP ribazoletransferase: EG343_21990.
* Coproporphyrin III => Fe-coproporphyrin III. Fe-coproporphyrin III + 2 H+ <=> Coproporphyrin III + Fe2+ (R11329, EC 4.99.1.9). Catalysed by protoporphyrin/coproporphyrin ferrochelatase: EG343_00420, EG343_09470, EG343_20565.
* UDP-glucose => UDP-glucuronate. UDP-glucose + H2O + 2 NAD+ <=> UDP-glucuronate + 2 NADH + 2 H+ (R00286, EC 1.1.1.22). Catalysed by UDPglucose 6-dehydrogenase: EG343_15950.
* L-Gulonate => L-Gulono-1,4-lactone. L-Gulono-1,4-lactone + H2O <=> L-Gulonate (R02933, EC 3.1.1.17). Catalysed by gluconolactonase: EG343_22635.
* 2-Oxo-3-hydroxy-4-phosphobutanoate <=> O-Phospho-4-hydroxy-L-threonine. O-Phospho-4-hydroxy-L-threonine + 2-Oxoglutarate <=> 2-Oxo-3-hydroxy-4-phosphobutanoate + L-Glutamate (R05085, EC 2.6.1.52). Catalysed by phosphoserine aminotransferase: serC (EG343_25430).
* 3-Amino-2-oxopropyl phosphate => Pyridoxine phosphate. 3-Amino-2-oxopropyl phosphate + 1-Deoxy-D-xylulose 5-phosphate <=> Pyridoxine phosphate + Orthophosphate + 2 H2O (R05838, EC 2.6.99.2). Catalysed by pyridoxine 5-phosphate synthase: EG343_07080.
* Pyridoxine phosphate => Pyridoxal phosphate. Pyridoxine phosphate + Oxygen <=> Hydrogen peroxide + Pyridoxal phosphate (R00278, EC 1.4.3.5). Catalysed by pyridoxamine 5'-phosphate oxidase: pdxH (EG343_08925).
* Thiamin monophosphate => Thiamine. Thiamin monophosphate + H2O <=> Thiamine + Orthophosphate (R02135, EC 3.1.3.1). Catalysed by alkaline phosphatase: EG343_01905, EG343_12140.
* Thiamine => Thiamin diphosphate. ATP + Thiamine <=> AMP + Thiamin diphosphate (R00619, EC 2.7.6.2). Catalysed by thiamine pyrophosphokinase: EG343_08270.
* L-Glutamine => Carbamoyl phosphate. 2 ATP + L-Glutamine + HCO3- + H2O <=> 2 ADP + Orthophosphate + L-Glutamate + Carbamoyl phosphate (R00575, EC 6.3.5.5). Catalysed by carbamoyl-phosphate synthase large subunit: EG343_23885; carbamoyl-phosphate synthase small subunit: EG343_23875.
* Carbamoyl phosphate => N-Carbamoyl-L-aspartate. Carbamoyl phosphate + L-Aspartate <=> Orthophosphate + N-Carbamoyl-L-aspartate (R01397, EC 2.1.3.2). Catalysed by aspartate carbamoyltransferase catalytic subunit: EG343_23870.
* N-Carbamoyl-L-aspartate => (S)-Dihydroorotate. (S)-Dihydroorotate + H2O <=> N-Carbamoyl-L-aspartate (R01993, EC 3.5.2.3). Catalysed by dihydroorotase: EG343_16995.
* (S)-Dihydroorotate => Orotate. (S)-Dihydroorotate + Quinone <=> Orotate + Hydroquinone (R01868, EC 1.3.5.2). Catalysed by dihydroorotate dehydrogenase: EG343_15245.
* Orotate + 5-Phospho-alpha-D-ribose 1-diphosphate => Orotidine 5'-phosphate. Orotidine 5'-phosphate + Diphosphate <=> Orotate + 5-Phospho-alpha-D-ribose 1-diphosphate (R01870, EC 2.4.2.10). Catalysed by uridine monophosphate synthetase: EG343_09650.
* Orotidine 5'-phosphate => UMP. Orotidine 5'-phosphate <=> UMP + CO2 (R00965, EC 4.1.1.23). Catalysed by uridine monophosphate synthetase: EG343_09650.
* 3-Aminopropanal => beta-Alanine. 3-Aminopropanal + NAD+ + H2O <=> beta-Alanine + NADH + H+ (R00904, EC 1.2.1.3). Catalysed by aldehyde dehydrogenase (NAD+): EG343_02765.
* 8-Amino-7-(carboxyamino)nonanoate => Dethiobiotin. 8-Amino-7-(carboxyamino)nonanoate + ATP <=> Dethiobiotin + ADP + Orthophosphate (R12934, EC 6.3.3.3). Catalysed by dethiobiotin synthetase: bioD.
* Chorismate => 4-Amino-4-deoxychorismate. Chorismate + L-Glutamine <=> 4-Amino-4-deoxychorismate + L-Glutamate (R01716, EC 2.6.1.85). Catalysed by para-aminobenzoate synthetase component I: EG343_13390.
* 4-Amino-4-deoxychorismate => 4-Aminobenzoate. 4-Amino-4-deoxychorismate <=> 4-Aminobenzoate + Pyruvate (R05553, EC 4.1.3.38). Catalysed by 4-amino-4-deoxychorismate lyase: EG343_13395.
* Phylloquinone => Phylloquinol. Phylloquinone + NADH + H+ <=> Phylloquinol + NAD+ (R03816, EC 1.6.5.2). Catalysed by NAD(P)H dehydrogenase (quinone): EG343_00390, EG343_03610, EG343_06640; NAD(P)H dehydrogenase (quinone): EG343_01320.
* GTP => 7,8-Dihydroneopterin 3'-triphosphate. GTP + H2O <=> 7,8-Dihydroneopterin 3'-triphosphate + Formate (R00424, EC 3.5.4.16). Catalysed by GTP cyclohydrolase IA: folE.
* 7,8-Dihydroneopterin 3'-triphosphate => 6-Pyruvoyltetrahydropterin. 7,8-Dihydroneopterin 3'-triphosphate <=> 6-Pyruvoyltetrahydropterin + Triphosphate (R04286, EC 4.2.3.12). Catalysed by 6-pyruvoyltetrahydropterin/6-carboxytetrahydropterin synthase: EG343_09105.
* 4-Methyl-5-(2-phosphooxyethyl)thiazole + 4-Amino-5-hydroxymethyl-2-methylpyrimidine diphosphate => Thiamin monophosphate. 4-Amino-5-hydroxymethyl-2-methylpyrimidine diphosphate + 4-Methyl-5-(2-phosphooxyethyl)thiazole <=> Diphosphate + Thiamin monophosphate (R03223, EC 2.5.1.3). Catalysed by thiamine-phosphate pyrophosphorylase: EG343_12685, EG343_12690, thiE.
* Menaquinone => Menaquinol. Menaquinone + H+ + NADH <=> Menaquinol + NAD+ (R02964, EC 1.6.5.2). Catalysed by NAD(P)H dehydrogenase (quinone): EG343_00390, EG343_03610, EG343_06640; NAD(P)H dehydrogenase (quinone): EG343_01320.
* NAD+ => NADP+. ATP + NAD+ <=> ADP + NADP+ (R00104, EC 2.7.1.23). Catalysed by NAD+ kinase: EG343_14365.
* Dihydrofolate <=> Folate. Dihydrofolate + NAD+ <=> Folate + NADH + H+ (R02235, EC 1.5.1.3). Catalysed by dihydrofolate reductase: EG343_17655.
* Folate => Tetrahydrofolate. Tetrahydrofolate + 2 NAD+ <=> Folate + 2 NADH + 2 H+ (R00937, EC 1.5.1.3). Catalysed by dihydrofolate reductase: EG343_17655.
* Tetrahydrofolate <=> THF-L-glutamate. ATP + Tetrahydrofolate + L-Glutamate <=> ADP + Orthophosphate + THF-L-glutamate (R00942, EC 6.3.2.17). Catalysed by dihydrofolate synthase / folylpolyglutamate synthase: EG343_14260.
* Folate => Tetrahydrofolate. Tetrahydrofolate + 2 NADP+ <=> Folate + 2 NADPH + 2 H+ (R00940, EC 1.5.1.3). Catalysed by dihydrofolate reductase: EG343_17655.
* Dihydrofolate <=> Folate. Dihydrofolate + NADP+ <=> Folate + NADPH + H+ (R02236, EC 1.5.1.3). Catalysed by dihydrofolate reductase: EG343_17655.
* UDP-glucuronate <=> UDP-D-galacturonate (R01385, EC 5.1.3.6). Catalysed by UDP-glucuronate 4-epimerase: EG343_13445.
* Thiamine => 5-(2-Hydroxyethyl)-4-methylthiazole + 4-Amino-5-hydroxymethyl-2-methylpyrimidine. Thiamine + H2O <=> 4-Amino-5-hydroxymethyl-2-methylpyrimidine + 5-(2-Hydroxyethyl)-4-methylthiazole + H+ (R02133, EC 3.5.99.2). Catalysed by thiaminase (transcriptional activator TenA): tenA (EG343_19060).
* 4-Amino-5-hydroxymethyl-2-methylpyrimidine => 4-Amino-2-methyl-5-(phosphooxymethyl)pyrimidine. ATP + 4-Amino-5-hydroxymethyl-2-methylpyrimidine <=> ADP + 4-Amino-2-methyl-5-(phosphooxymethyl)pyrimidine (R03471, EC 2.7.1.49). Catalysed by hydroxymethylpyrimidine/phosphomethylpyrimidine kinase: thiD.
* 5-(2-Hydroxyethyl)-4-methylthiazole => 4-Methyl-5-(2-phosphooxyethyl)thiazole. ATP + 5-(2-Hydroxyethyl)-4-methylthiazole <=> ADP + 4-Methyl-5-(2-phosphooxyethyl)thiazole (R04448, EC 2.7.1.50). Catalysed by hydroxyethylthiazole kinase: EG343_19075.
* Enzyme N6-(dihydrolipoyl)lysine <=> Enzyme N6-(lipoyl)lysine. Enzyme N6-(dihydrolipoyl)lysine + NAD+ <=> Enzyme N6-(lipoyl)lysine + NADH + H+ (R07618, EC 1.8.1.4). Catalysed by dihydrolipoyl dehydrogenase: lpdA (EG343_03095), lpdA (EG343_05525), lpdA (EG343_05985), lpdA (EG343_23615).
* L-Methionine => S-Adenosyl-L-methionine. Orthophosphate + Diphosphate + S-Adenosyl-L-methionine <=> ATP + L-Methionine + H2O (R00177, EC 2.5.1.6). Catalysed by S-adenosylmethionine synthetase: EG343_12575.
* Nicotinamide => Nicotinate. Nicotinamide + H2O <=> Nicotinate + Ammonia (R01268, EC 3.5.1.19). Catalysed by nicotinamidase/pyrazinamidase: EG343_01255.
* Nicotinate => Nicotinate D-ribonucleotide. Nicotinate D-ribonucleotide + Diphosphate + ADP + Orthophosphate <=> Nicotinate + 5-Phospho-alpha-D-ribose 1-diphosphate + ATP + H2O + H+ (R01724, EC 6.3.4.21). Catalysed by nicotinate phosphoribosyltransferase: pncB (EG343_16345).
* Cob(I)alamin => Cobamide coenzyme. ATP + Cob(I)alamin <=> Triphosphate + Cobamide coenzyme (R01492, EC 2.5.1.17). Catalysed by cob(I)alamin adenosyltransferase: EG343_08275.
* 3-(4-Hydroxyphenyl)pyruvate => Homogentisate. 3-(4-Hydroxyphenyl)pyruvate + Oxygen <=> Homogentisate + CO2 (R02521, EC 1.13.11.27). Catalysed by 4-hydroxyphenylpyruvate dioxygenase: hppD (EG343_19135).
* L-Cysteine => [Enzyme]-S-sulfanylcysteine. [Enzyme]-cysteine + L-Cysteine <=> [Enzyme]-S-sulfanylcysteine + L-Alanine (R07460, EC 2.8.1.7). Catalysed by cysteine desulfurase: EG343_19990.
* 7,8-Dihydrobiopterin => Tetrahydrobiopterin. Tetrahydrobiopterin + NADP+ <=> 7,8-Dihydrobiopterin + NADPH + H+ (R11765, EC 1.5.1.3). Catalysed by dihydrofolate reductase: EG343_17655.
* THF-polyglutamate <=> THF-polyglutamate. ATP + THF-polyglutamate(n) + L-Glutamate <=> ADP + Orthophosphate + THF-polyglutamate(n+1) (R04241, EC 6.3.2.17). Catalysed by dihydrofolate synthase / folylpolyglutamate synthase: EG343_14260.

## Modules complete in this genome
* Tetrahydrofolate biosynthesis, GTP => THF (M00126)
* Adenine ribonucleotide biosynthesis, IMP => ADP,ATP (M00049)
* Pyrimidine ribonucleotide biosynthesis, UMP => UDP/UTP,CDP/CTP (M00052)
* NAD biosynthesis, aspartate => quinolinate => NAD (M00115)
* Pantothenate biosynthesis, valine/L-aspartate => pantothenate (M00119)
* Coenzyme A biosynthesis, pantothenate => CoA (M00120)
* Heme biosynthesis, plants and bacteria, glutamate => heme (M00121)
* Biotin biosynthesis, pimeloyl-ACP/CoA => biotin (M00123)
* Siroheme biosynthesis, glutamyl-tRNA => siroheme (M00846)
* Lipoic acid biosynthesis, plants and bacteria, octanoyl-ACP => dihydrolipoyl-E2/H (M00881)
